Amino sugar and nucleotide sugar metabolism in Enterococcus faecium DO
Subsystem of KBase model GCF_000174395.2, a genome-scale metabolic model of Enterococcus faecium DO. It holds 12 reactions and 13 genes.
The model file names no subsystems; reactions are grouped by the subsystem or pathway that their identifiers have in BiGG, VMH, KEGG or MetaCyc, so a group may be only a fragment of its pathway.

reaction | equation | compartment | EC | gene rule | PMID
rxn01484_c0: N-Acetyl-D-glucosamine-6-phosphate amidohydrolase | H2O + N-Acetyl-D-glucosamine 6-phosphate <=> Acetate + D-Glucosamine phosphate | cytosol | 3.5.1.25 | HMPREF0351_11179 | -
rxn00552_c0: D-glucosamine-6-phosphate aminohydrolase (ketol isomerizing) | H2O + D-Glucosamine phosphate => NH3 + D-fructose-6-phosphate | cytosol | 3.5.99.6 | HMPREF0351_12382 | -
rxn01485_c0: D-Glucosamine 1-phosphate 1,6-phosphomutase | D-Glucosamine1-phosphate <=> D-Glucosamine phosphate | cytosol | 5.4.2.10 | HMPREF0351_11625 | -
rxn01316_c0: phosphoenolpyruvate:N-acetyl-D-mannosamine C-(1-carboxyvinyl)transferase (phosphate-hydrolysing, 2-carboxy-2-oxoethyl-forming) | H2O + Phosphoenolpyruvate + N-Acetyl-D-mannosamine => Phosphate + Neu5Ac | cytosol | 2.5.1.56, 4.1.3.19 | HMPREF0351_10916 | -
rxn01951_c0: ATP:N-acyl-D-mannosamine 6-phosphotransferase | ATP + N-Acetyl-D-mannosamine <=> ADP + H+ + N-Acetylmannosamine 6-phosphate | cytosol | 2.7.1.60 | HMPREF0351_12040 | -
rxn01506_c0: N-Acetyl-D-glucosamine 6-phosphate 2-epimerase | N-Acetyl-D-glucosamine 6-phosphate <=> N-Acetylmannosamine 6-phosphate | cytosol | 5.1.3.9 | HMPREF0351_13038 and HMPREF0351_11464 | -
rxn02285_c0: UDP-N-acetylmuramate:NADP+ oxidoreductase | NADP + UDP-MurNAc <=> NADPH + H+ + UDP-N-acetylglucosamine enolpyruvate | cytosol | 1.1.1.158, 1.3.1.98 | HMPREF0351_10683 | -
rxn00461_c0: Phosphoenolpyruvate:UDP-N-acetyl-D-glucosamine 1-carboxyvinyl-transferase | UDP-N-acetylglucosamine + Phosphoenolpyruvate <=> Phosphate + UDP-N-acetylglucosamine enolpyruvate | cytosol | 2.5.1.7 | HMPREF0351_10722 and HMPREF0351_12044 | -
rxn03638_c0: Acetyl-CoA:D-glucosamine-1-phosphate N-acetyltransferase | Acetyl-CoA + D-Glucosamine1-phosphate => CoA + H+ + N-Acetyl-D-glucosamine1-phosphate | cytosol | 2.3.1.157 | HMPREF0351_12580 | -
rxn00293_c0: UTP:N-acetyl-alpha-D-glucosamine-1-phosphate uridylyltransferase | UTP + N-Acetyl-D-glucosamine1-phosphate <=> PPi + UDP-N-acetylglucosamine | cytosol | 2.7.7.23 | HMPREF0351_12580 | -
rxn00295_c0: UDP-N-acetyl-D-glucosamine 4-epimerase | UDP-N-acetylglucosamine <=> UDP-N-acetyl-D-galactosamine | cytosol | 5.1.3.2, 5.1.3.7 | HMPREF0351_11702 and HMPREF0351_10923 | -
rxn00297_c0: UDP-N-acetyl-D-glucosamine 2-epimerase | UDP-N-acetylglucosamine => UDP-N-acetyl-D-mannosamine | cytosol | 5.1.3.14 | - | -